Steroid metabolism in Homo sapiens
Subsystem of backUp (SysBioChalmers/LiverCellMetabolismSimulation), a genome-scale metabolic model of Homo sapiens. It holds 77 reactions and 96 genes.

reaction | equation | compartment | EC | gene rule | PMID
HMR_1644: 3Alpha, 7Alpha, 12Alpha-Trihydroxy-5Beta-Cholest-24-Enoyl Coenzyme A Hydratase | 3alpha,7alpha,12alpha-trihydroxy-5beta-cholest-24-enoyl-CoA + H2O => (24R,25R)3alpha,7alpha,12alpha,24-tetrahydroxy-5beta-cholestanoyl-CoA | mitochondrion | 4.2.1.107 | HSD17B4 | -
HMR_1651: 3-Hydroxyacyl Coenzyme A Dehydrogenase | (24R,25R)3alpha,7alpha,12alpha,24-tetrahydroxy-5beta-cholestanoyl-CoA + NAD+ <=> 3alpha,7alpha,12alpha-trihydroxy-5beta-24-oxocholestanoyl-CoA + H+ + NADH | mitochondrion | 1.1.1.35, 1.1.1.211 | HSD17B10 or HADHA or HADH | -
HMR_1920 | cholesterol-sulfate + H2O => cholesterol + sulfate | cytosol | 3.1.6.2 | STS | -
HMR_1924 | cholesterol + STAR => cholesterol-STAR | cytosol | - | STARD7 or STARD8 or STARD13 or STAR or STARD9 or STARD4 or STARD5 or STARD6 or STARD10 | -
HMR_1932 | cholesterol + H+ + O2 + 2 reduced adrenal ferredoxin => 20-hydroxycholesterol + H2O + 2 oxidized adrenal ferredoxin | cytosol | 1.14.15.6 | CYP11A1 | -
HMR_1933 | 20-hydroxycholesterol + H+ + NADPH + O2 => 17alpha,20alpha-dihydroxycholesterol + H2O + NADP+ | cytosol | 1.14.99.9 | CYP17A1 | -
HMR_1934 | 17alpha,20alpha-dihydroxycholesterol + 4 H+ + 2 O2 + 4 reduced adrenal ferredoxin => 17alpha-hydroxypregnenolone + 3 H2O + isocaproic-aldehyde + 4 oxidized adrenal ferredoxin | cytosol | 1.14.15.6 | CYP11A1 | -
HMR_1948: 17Alpha-Hydroxypregnenolone, Hydrogen-Donor:Oxygen Oxidoreductase (21-Hydroxylating) | 17alpha-hydroxypregnenolone + H+ + NADPH + O2 => 17alpha,21-dihydroxypregnenolone + H2O + NADP+ | cytosol | 1.14.99.10 | ENSG00000198457 or CYP21A2 or ENSG00000235134 | -
HMR_1949: 3Beta-Hydroxy-Delta5-Steroid Dehydrogenase | 17alpha,21-dihydroxypregnenolone + NAD+ => 11-deoxycortisol + H+ + NADH | cytosol | 1.1.1.145, 5.3.3.1 | HSD3B1 or HSD3B2 | -
HMR_1950 | 17alpha,21-dihydroxypregnenolone + O2 + reduced ferredoxin => 11beta,17alpha,21-trihydroxypregnenolone + H2O + oxidized ferredoxin | cytosol | 1.14.15.4 | CYP11B1 or CYP11B2 | -
HMR_1951 | 11beta,17alpha,21-trihydroxypregnenolone + NAD+ => cortisol + H+ + NADH | cytosol | 1.1.1.145, 5.3.3.1 | HSD3B1 or HSD3B2 | -
HMR_1990: 21-Deoxycortisol, Hydrogen-Donor:Oxygen Oxidoreductase (21-Hydroxylating) | cortisol + H2O + NADP+ => 21-deoxycortisol + H+ + NADPH + O2 | cytosol | 1.14.99.10 | ENSG00000198457 or CYP21A2 or ENSG00000235134 | -
HMR_1991: Steroid, Hydrogen-Donor:Oxygen Oxidoreductase (17-Alpha-Hydroxylating) | 21-deoxycortisol + H2O + NADP+ => 11beta-hydroxyprogesterone + H+ + NADPH + O2 | cytosol | 1.14.99.9 | CYP17A1 | -
HMR_1992: 11Beta-Hydroxyprogesterone, Hydrogen-Donor:Oxygen Oxidoreductase (21-Hydroxylating) | 11beta-hydroxyprogesterone + H+ + NADPH + O2 => corticosterone + H2O + NADP+ | cytosol | 1.14.99.10 | ENSG00000198457 or CYP21A2 or ENSG00000235134 | -
HMR_7973 | 17alpha-hydroxypregnenolone + NAD+ => 17alpha-hydroxyprogesterone + H+ + NADH | cytosol | 5.3.3.1 | HSD3B1 or HSD3B2 | -
HMR_1989: Steroid, Reduced-Adrenal-Ferredoxin:Oxygen Oxidoreductase (11-Hydroxylating) | 17alpha-hydroxyprogesterone + H+ + NADPH + O2 => 21-deoxycortisol + H2O + NADP+ | cytosol | 1.14.15.4 | CYP11B1 or CYP11B2 | -
HMR_1931 | H+ + isocaproic-aldehyde + NADPH => 4-methylpentan-1-ol + NADP+ | cytosol | 1.1.1.21 | AKR1B1 or AKR1B10 | -
HMR_1935 | 20-hydroxycholesterol + 2 H+ + O2 + 2 reduced adrenal ferredoxin => 20alpha,22beta dihydroxycholesterol + H2O + 2 oxidized adrenal ferredoxin | cytosol | 1.14.15.6 | CYP11A1 | -
HMR_1926 | cholesterol-STAR => cholesterol + STAR | mitochondrion | - | - | -
HMR_1927: HMR 1927 | cholesterol + H+ + NADPH + O2 => 22beta-hydroxycholesterol + H2O + NADP+ | mitochondrion | 1.14.13.- | COQ6 or CYP2E1 or CYP4V2 | -
HMR_1928: 22Beta-Hydroxycholesterol:Oxygen Oxidoreductase (Side-Chain-Cleaving) | 22beta-hydroxycholesterol + H+ + NADPH + O2 => 20alpha,22beta dihydroxycholesterol + H2O + NADP+ | mitochondrion | 1.14.15.16 | CYP11A1 | -
HMR_1929: 20Alpha, 22Beta-Dihydroxycholesterol, Ferredoxin:Oxygen Oxidoreductase (Side-Chain-Cleaving) | 20alpha,22beta dihydroxycholesterol + H+ + NADPH + O2 => 2 H2O + isocaproic-aldehyde + NADP+ + pregnenolone | mitochondrion | 1.14.15.16 | CYP11A1 | -
HMR_7935 | cholesterol + H+ + NADPH + 2 O2 => 2 H2O + isocaproic-aldehyde + NADP+ + pregnenolone | mitochondrion | 1.14.15.6 | CYP11A1 | -
HMR_1940: Pregnenolone, Hydrogen-Donor:Oxygen Oxidoreductase (21-Hydroxylating) | H+ + NADPH + O2 + pregnenolone => 21-hydroxypregnenolone + H2O + NADP+ | cytosol | 1.14.99.10 | ENSG00000198457 or CYP21A2 or ENSG00000235134 | -
HMR_1941: 3Beta-Hydroxy-Delta5-Steroid Dehydrogenase | 21-hydroxypregnenolone + NAD+ => 11-deoxycorticosterone + H+ + NADH | cytosol | 1.1.1.145, 5.3.3.1 | HSD3B1 or HSD3B2 | -
HMR_1942 | 11-deoxycorticosterone + O2 + reduced ferredoxin => corticosterone + H2O + oxidized ferredoxin | cytosol | 1.14.15.4 | CYP11B1 or CYP11B2 | -
HMR_1943 | H+ + NADPH + O2 + pregnenolone => 7alpha-hydroxypregnenolone + H2O + NADP+ | cytosol | 1.14.13.100 | CYP7B1 | -
HMR_2003 | 3alpha-hydroxy-5alpha-pregnan-20-one + NADP+ <=> 5alpha-pregnane-3,20-dione + H+ + NADPH | cytosol | 1.1.1.213 | AKR1C2 or AKR1C1 or AKR1C3 or AKR1C4 | -
HMR_2002: Transferred to 1.3.1.30 And 1.3.1.22 | 5alpha-pregnane-3,20-dione + NADP+ <=> H+ + NADPH + progesterone | cytosol | 1.3.1.30 | - | -
HMR_1993: Progesterone, Reduced Ferredoxin:Oxygen Oxidoreductase (11-Hydroxylating) | H+ + NADPH + O2 + progesterone => 11beta-hydroxyprogesterone + H2O + NADP+ | cytosol | 1.14.15.4 | CYP11B1 or CYP11B2 | -
HMR_2007: Steroid 21-Monooxygenase | H+ + NADPH + O2 + progesterone => 11-deoxycorticosterone + H2O + NADP+ | cytosol | 1.14.99.10 | ENSG00000198457 or CYP21A2 or ENSG00000235134 | -
HMR_7976 | H+ + NADPH + progesterone => 20alpha-hydroxy-4-pregnen-3-one + NADP+ | cytosol | - | AKR1C1 | -
HMR_2004 | 5alpha-pregnane-3,20-dione + H+ + NADH <=> allopregnanolone + NAD+ | cytosol | 1.1.1.50 | AKR1C4 | -
HMR_2005 | allopregnanolone + H+ + NADH + O2 => 21-hydroxyallopregnanolone + H2O + NAD+ | cytosol | 1.14.99.10 | ENSG00000198457 or CYP21A2 or ENSG00000235134 | -
HMR_2009 | 11-deoxycorticosterone + H+ + NADPH + O2 => corticosterone + H2O + NADP+ | mitochondrion | 1.14.15.4 | CYP11B1 or CYP11B2 | -
HMR_2010: Corticosterone 18-Monooxygenase | corticosterone + H+ + NADPH + O2 => 18-hydroxycorticosterone + H2O + NADP+ | mitochondrion | 1.14.15.5 | CYP11B2 | -
HMR_2011: Corticosterone 18-Monooxygenase | 18-hydroxycorticosterone + H+ + NADPH + O2 => aldosterone + 2 H2O + NADP+ | mitochondrion | 1.14.15.5 | CYP11B2 | -
HMR_4766 | bilirubin + 2 UDP-glucuronate => bilirubin-bisglucuronoside + 2 UDP | endoplasmic reticulum | 2.4.1.17 | UGT2B10 or UGT2A3 or UGT2B28 or UGT3A1 or UGT2B4 or UGT1A6 or UGT3A2 or UGT2B7 or UGT2A1 or UGT2B15 or UGT2B17 or UGT2B11 or UGT1A5 or UGT1A9 or UGT1A1 or ENSG00000242366 or UGT1A10 or UGT1A3 or UGT1A7 or UGT1A4 | -
HMR_6793 | iodine + tyrosine => 3-iodo-L-tyrosine + hydroiodic acid | cytosol | 1.11.1.8 | TPO | -
HMR_6794 | 3-iodo-L-tyrosine + iodine => 3,5-diiodo-L-tyrosine + hydroiodic acid | cytosol | 1.11.1.8 | TPO | -
HMR_6795 | 2 3,5-diiodo-L-tyrosine + H2O2 => dehydroalanine + 2 H2O + thyroxine | cytosol | 1.11.1.8 | TPO | -
HMR_6796 | 3,5-diiodo-L-tyrosine + 3-iodo-L-tyrosine + H2O2 => dehydroalanine + 2 H2O + triiodothyronine | cytosol | 1.11.1.8 | TPO | -
HMR_7930 | NAD+ + pregnenolone => H+ + NADH + progesterone | cytosol | 5.3.3.1 | HSD3B1 or HSD3B2 | -
HMR_7934 | 11-deoxycorticosterone + H+ + NADPH + 2 O2 => aldosterone + 2 H2O + NADP+ | mitochondrion | 1.14.15.5 | CYP11B2 | -
HMR_7936 | 17alpha-hydroxypregnenolone + H+ + NADPH + 0.5 O2 => acetaldehyde + dehydroepiandrosterone + H2O + NADP+ | endoplasmic reticulum | 1.14.99.9 | CYP17A1 | -
HMR_7954 | dehydroepiandrosterone + NAD+ => 4-androstene-3,17-dione + H+ + NADH | endoplasmic reticulum | 5.3.3.1 | HSD3B1 or HSD3B2 | -
HMR_7940 | 4-androstene-3,17-dione + H+ + NADPH + 2 O2 => estrone + formate + 2 H2O + NADP+ | endoplasmic reticulum | - | CYP3A43 or CYP2D6 or CYP3A5 or CYP2C18 or CYP2E1 or CYP2J2 or CYP19A1 or CYP1B1 or CYP2C9 or CYP2C8 or CYP1A1 or CYP1A2 or CYP4B1 or CYP2U1 or CYP3A4 or CYP3A7 or CYP2S1 or CYP4F11 or CYP4Z1 or CYP4F12 or CYP4X1 or CYP4F8 or CYP2B6 or CYP2F1 or CYP2A13 or CYP2A7 or CYP2A6 | -
HMR_7962 | estrone + UDP-glucuronate => estrone-glucuronide + UDP | endoplasmic reticulum | 2.4.1.17 | ENSG00000242366 or UGT1A10 | -
HMR_7968 | estrone + H+ + NADH => estradiol-17beta + NAD+ | endoplasmic reticulum | 1.1.1.62, 1.1.1.64 | HSD17B6 or HSD17B2 or ENSG00000099251 or HSD17B1 or ENSG00000112474 or HSD17B7 or HSD17B12 or HSD17B11 or HSD17B8 or ENSG00000225312 or ENSG00000228357 or ENSG00000228712 or ENSG00000232357 | -
HMR_7648 | estradiol-17beta + UDP-glucuronate => estradiol-17beta 3-glucuronide + UDP | endoplasmic reticulum | 2.4.1.17 | UGT2B10 or UGT2A3 or UGT2B28 or UGT3A1 or UGT2B4 or UGT1A6 or UGT3A2 or UGT2B7 or UGT2A1 or UGT2B15 or UGT2B17 or UGT2B11 or UGT1A5 or UGT1A9 or UGT1A1 or ENSG00000242366 or UGT1A10 or UGT1A3 or UGT1A7 or UGT1A4 | -
HMR_2041: 17Beta-Estradiol 17-Dehydrogenase | estrone [endoplasmic reticulum] + H+ [cytosol] + NADPH [endoplasmic reticulum] => estradiol-17beta [endoplasmic reticulum] + NADP+ [endoplasmic reticulum] | several | 1.1.1.62, 1.1.1.64 | HSD17B6 or HSD17B2 or ENSG00000099251 or HSD17B1 or ENSG00000112474 or HSD17B7 or HSD17B12 or HSD17B11 or HSD17B8 or ENSG00000225312 or ENSG00000228357 or ENSG00000228712 or ENSG00000232357 | -
HMR_7955 | 4-androstene-3,17-dione + H+ + NADH => NAD+ + testosterone | endoplasmic reticulum | 1.1.1.239 | HSD17B2 or HSD17B8 or HSD17B6 | -
HMR_7941 | H+ + NADPH + 2 O2 + testosterone => estradiol-17beta + formate + 2 H2O + NADP+ | endoplasmic reticulum | - | CYP3A43 or CYP2D6 or CYP3A5 or CYP2C18 or CYP2E1 or CYP2J2 or CYP19A1 or CYP1B1 or CYP2C9 or CYP2C8 or CYP1A1 or CYP1A2 or CYP4B1 or CYP2U1 or CYP3A4 or CYP3A7 or CYP2S1 or CYP4F11 or CYP4Z1 or CYP4F12 or CYP4X1 or CYP4F8 or CYP2B6 or CYP2F1 or CYP2A13 or CYP2A7 or CYP2A6 | -
HMR_7957 | H+ + NADPH + O2 + testosterone => 19-hydroxytestosterone + H2O + NADP+ | endoplasmic reticulum | 1.14.14.1 | CYP3A43 | -
HMR_7958 | H+ + NADPH + O2 + testosterone => 6beta-hydroxytestosterone + H2O + NADP+ | endoplasmic reticulum | 1.14.14.1 | CYP3A7 | -
HMR_7959 | testosterone + UDP-glucuronate => testosterone glucuronide + UDP | endoplasmic reticulum | 2.4.1.17 | UGT2B28 or UGT2B7 or UGT2B17 or ENSG00000242366 or UGT1A10 | -
HMR_7939 | 17alpha-hydroxypregnenolone + NAD+ => 17alpha-hydroxyprogesterone + H+ + NADH | endoplasmic reticulum | 5.3.3.1 | HSD3B1 or HSD3B2 | -
HMR_7928 | 17alpha-hydroxyprogesterone + H+ + NADPH + O2 => 11-deoxycortisol + H2O + NADP+ | endoplasmic reticulum | 1.14.99.10 | ENSG00000235134 | -
HMR_7938 | 17alpha-hydroxyprogesterone + H+ + NADPH + 0.5 O2 => 4-androstene-3,17-dione + acetaldehyde + H2O + NADP+ | endoplasmic reticulum | 1.14.99.9 | CYP17A1 | -
HMR_7945 | estrone 3-sulfate + H2O => estrone + sulfate | endoplasmic reticulum | 3.1.6.2 | STS | -
HMR_7948 | H2O + pregnenolone sulfate => pregnenolone + sulfate | endoplasmic reticulum | 3.1.6.2 | STS | -
HMR_7931 | NAD+ + pregnenolone => H+ + NADH + progesterone | endoplasmic reticulum | 5.3.3.1 | HSD3B1 or HSD3B2 | -
HMR_7932 | H+ + NADPH + O2 + progesterone => 11-deoxycorticosterone + H2O + NADP+ | endoplasmic reticulum | 1.14.99.10 | ENSG00000235134 | -
HMR_7937 | H+ + NADPH + O2 + progesterone => 17alpha-hydroxyprogesterone + H2O + NADP+ | endoplasmic reticulum | 1.14.99.9 | CYP17A1 | -
HMR_7950 | cholesterol-sulfate + H2O => cholesterol + sulfate | endoplasmic reticulum | 3.1.6.2 | STS | -
HMR_7952 | dehydroepiandrosterone sulfate + H2O => dehydroepiandrosterone + sulfate | endoplasmic reticulum | 3.1.6.2 | STS | -
HMR_7965 | androsterone + UDP-glucuronate => androsterone-glucuronide + UDP | endoplasmic reticulum | 2.4.1.17 | UGT2B28 or UGT2B7 or UGT2B17 or ENSG00000242366 or UGT1A10 | -
HMR_7970 | androsterone + H+ + NADPH + 1.5 O2 => 16alpha-hydroxydehydroepiandrosterone + 2 H2O + NADP+ | endoplasmic reticulum | 1.1.1.270 | HSD17B7 | -
HMR_7971 | 16alpha-hydroxydehydroepiandrosterone + H+ + NADH => 5alpha-androstane-3,17-dione + H2O + NAD+ | endoplasmic reticulum | 5.3.3.1 | HSD3B1 or HSD3B2 | -
HMR_7972 | 16alpha-hydroxydehydroepiandrosterone + H+ + NADPH => 5alpha-androstane-3,17-dione + H2O + NADP+ | endoplasmic reticulum | 5.3.3.1 | HSD3B1 or HSD3B2 | -
HMR_7974 | 5-alpha-dihydrotestosterone + PAPS => 5alpha-dihydrotestosterone-sulfate + PAP | cytosol | 2.8.2.14 | SULT2A1 | -
HMR_7978 | PAPS + testosterone => PAP + testosterone sulfate | cytosol | 2.8.2.14 | SULT2A1 | -
HMR_7980 | etiocholanolone + UDP-glucuronate => etiocholan-3alpha-ol-17-one 3-glucuronide + UDP | endoplasmic reticulum | 2.4.1.17 | ENSG00000242366 or UGT1A10 | -
HMR_7984 | estriol + UDP-glucuronate => 16-glucuronide-estriol + UDP | endoplasmic reticulum | 2.4.1.17 | UGT2B28 or UGT2B4 or ENSG00000242366 or UGT1A10 | -
HMR_7987 | 5-alpha-dihydrotestosterone + UDP-glucuronate => 5alpha-dihydrotestosterone-glucuronide + UDP | endoplasmic reticulum | 2.4.1.17 | UGT2B28 or UGT2B4 or ENSG00000242366 or UGT1A10 | -
HMR_7942 | cortisone + H+ + NADPH => cortisol + NADP+ | endoplasmic reticulum | 1.1.1.146 | HSD11B1 | -
HMR_7943 | cortisol + NAD+ => cortisone + H+ + NADH | endoplasmic reticulum | 1.1.1.- | HSD11B2 | -

Genes: HSD17B4, HSD17B10, HADHA, HADH, STS, STARD7, STARD8, STARD13, STAR, STARD9, STARD4, STARD5, STARD6, STARD10, COQ6, CYP2E1, CYP4V2, CYP11A1, AKR1B1, AKR1B10, CYP17A1, ENSG00000198457, CYP21A2, ENSG00000235134, HSD3B1, HSD3B2, CYP11B1, CYP11B2, CYP7B1, AKR1C2, AKR1C1, AKR1C3, AKR1C4, UGT2B10, UGT2A3, UGT2B28, UGT3A1, UGT2B4, UGT1A6, UGT3A2, UGT2B7, UGT2A1, UGT2B15, UGT2B17, UGT2B11, UGT1A5, UGT1A9, UGT1A1, ENSG00000242366, UGT1A10, UGT1A3, UGT1A7, UGT1A4, TPO, CYP3A43, CYP2D6, CYP3A5, CYP2C18, CYP2J2, CYP19A1, CYP1B1, CYP2C9, CYP2C8, CYP1A1, CYP1A2, CYP4B1, CYP2U1, CYP3A4, CYP3A7, CYP2S1, CYP4F11, CYP4Z1, CYP4F12, CYP4X1, CYP4F8, CYP2B6, CYP2F1, CYP2A13, CYP2A7, CYP2A6, HSD11B1, HSD11B2, HSD17B2, HSD17B8, HSD17B6, ENSG00000099251, HSD17B1, ENSG00000112474, HSD17B7, HSD17B12, HSD17B11, ENSG00000225312, ENSG00000228357, ENSG00000228712, ENSG00000232357, SULT2A1